beta-Alanine metabolism in Pluralibacter gergoviae
Subsystem of 61647.65 (emmamglass/ProbioticsAndWomensHealth), a genome-scale metabolic model of Pluralibacter gergoviae. It holds 9 reactions and 17 genes.
The model file names no subsystems; reactions are grouped by the subsystem or pathway that their identifiers have in BiGG, VMH, KEGG or MetaCyc, so a group may be only a fragment of its pathway.
Identifiers like pge:LG71_17870 are KEGG genes, often of other species, which seem to stand in for this genome's matching genes.

reaction | equation | compartment | EC | gene rule | PMID
rxn33822_c: Primary-Amine Oxidase | 1,3-Propanediamine + H2O + O2 -> 3-Aminopropanal + NH3 + H2O2 | cytosol | 1.4.3.21, 1.4.3.22, 1.4.3.6 | pge:LG71_17870 | -
rxn31895_c: 3-aminopropanal:NAD+ oxidoreductase | H2O + NAD + 3-Aminopropanal <-> NADH + 2 H+ + beta-Alanine | cytosol | 1.2.1.-, 1.2.1.19, 1.2.1.3 | pge:LG71_16175 | -
rxn28267_c: 3-Aminopropanoate:2-oxoglutarate aminotransferase | beta-Alanine + 2-Oxoglutarate <-> L-Glutamate + 3-Oxopropanoate | cytosol | 2.6.1.19, 2.6.1.55 | pge:LG71_05930 or pge:LG71_22340 or pge:LG71_22095 or pge:LG71_01710 | -
rxn23817_c: 3-Oxopropanoate:NAD+ oxidoreductase (decarboxylating, | 3-Oxopropanoate + NAD + CoA <-> NADH + CO2 + Acetyl-CoA | cytosol | 1.2.1.18, 1.2.1.27 | pge:LG71_17470 or pge:LG71_03820 | -
rxn37807_c: 3-Oxopropanoate:NADP+ oxidoreductase (decarboxylating, | NADP + CoA + 3-Oxopropanoate <-> NADPH + CO2 + Acetyl-CoA | cytosol | 1.2.1.18 | pge:LG71_17470 or pge:LG71_03820 | -
rxn35352_c: Pantoate:Beta-Alanine Ligase (Amp-Forming) | Pantoate + ATP + beta-Alanine -> PAN + PPi + AMP + 2 H+ | cytosol | 6.3.2.1 | pge:LG71_24360 | -
rxn32064_c: 3-Hydroxypropionyl-CoA hydro-lyase | 3-Hydroxypropanoyl-CoA <-> H2O + Acrylyl-CoA | cytosol | 4.2.1.116, 4.2.1.17 | pge:LG71_17835 or sei:SPC_4090 or pge:LG71_05240 or dex:HWD60_13890 or pge:LG71_11565 | -
rxn32155_c: Propanoyl-Coa:(Acceptor) 2,3-Oxidoreductase | Acrylyl-CoA + FADH2 -> FAD + Propionyl-CoA | cytosol | 1.3.99.3 | pge:LG71_13510 or bbm:BN115_3736 | -
rxn00346_c: L-Aspartate 1-Carboxy-Lyase (Beta-Alanine-Forming) | L-Aspartate + H+ -> beta-Alanine + CO2 | cytosol | 4.1.1.11, 4.1.1.15 | pge:LG71_24365 | -

Genes: pge:LG71_13510, bbm:BN115_3736, pge:LG71_17470, pge:LG71_03820, pge:LG71_17870, pge:LG71_17835, sei:SPC_4090, pge:LG71_05240, dex:HWD60_13890, pge:LG71_11565, pge:LG71_05930, pge:LG71_22340, pge:LG71_22095, pge:LG71_01710, pge:LG71_24360, pge:LG71_16175, pge:LG71_24365